1787.14 (emmamglass/ProbioticsAndWomensHealth): Drug metabolism - other enzymes
Organism: Mycobacterium szulgai
10 reactions and 12 genes.
The model file names no subsystems; reactions are grouped by the subsystem or pathway that their identifiers have in BiGG, VMH, KEGG or MetaCyc, so a group may be only a fragment of its pathway.
The model names genes by KEGG entries, such as mte:CCDC5079_3359. These are probably homologs, not this organism's own genes.

1. 6-Methylthiopurine 5'-Monophosphate Ribonucleotide:Diphosphate Phospho-D-Ribosyltransferase, EC 2.4.2.8
   6-Methylmercaptopurine + PRPP <=> 6-Methylthioinosine-5'-monophosphate + PPi + H+  (cytosol)
   Genes: mte:CCDC5079_3359 or mxe:MYXE_04530

2. 6-Thioinosine 5'-Monophosphate:Diphosphate Phospho-D-Ribosyltransferase, EC 2.4.2.8
   Mercaptopurine + PRPP <=> 6-Thioinosine 5'-monophosphate + PPi + H+  (cytosol)
   Genes: mte:CCDC5079_3359 or mxe:MYXE_04530

3. 6-thioinosine 5'-monophosphate:NAD+ oxidoreductase, EC 1.1.1.205
   6-Thioinosine 5'-monophosphate + H2O + NAD <=> 6-Thioxanthine 5'-monophosphate + NADH + H+  (cytosol)
   Genes: cag:Cagg_3391 or mpa:MAP_4279 or mcv:BN43_70064 or mce:MCAN_18581 or mfv:Mfer_0194

4. 6-Thioxanthine 5'-Monophosphate:L-Glutamine Amido-Ligase (Amp-Forming), EC 6.3.5.2
   H2O + ATP + L-Glutamine + 6-Thioxanthine 5'-monophosphate <=> 6-Thioguanosine monophosphate + PPi + AMP + L-Glutamate + 3 H+  (cytosol)
   Genes: mcx:BN42_50054

5. 6-Thioguanosine Monophosphate:Diphosphate Phospho-D-Ribosyltransferase, EC 2.4.2.8
   Thioguanine + PRPP <=> PPi + H+ + 6-Thioguanosine monophosphate  (cytosol)
   Genes: mte:CCDC5079_3359 or mxe:MYXE_04530

6. 5'-deoxy-5-fluorocytidine aminohydrolase, EC 3.5.4.5
   5'-Deoxy-5-fluorocytidine + H2O + H+ <=> Doxifluridine + NH3  (cytosol)
   Genes: mmal:CKJ54_19885 or dau:Daud_2046

7. acetyl-CoA:acetylhydrazine N-acetyltransferase, EC 2.3.1.5
   Acetylhydrazine + Acetyl-CoA => Diacetylhydrazine + CoA  (cytosol)
   Genes: mhad:B586_04480

8. acetyl-CoA: isoniazid N-acetyltransferase, EC 2.3.1.5
   Isoniazid + Acetyl-CoA => N-Acetylisoniazid + CoA  (cytosol)
   Genes: mhad:B586_04480

9. 5'-deoxy-5-fluorouridine:phosphate deoxy-alpha-D-ribosyltransferase, EC 2.4.2.4
   5-FU + 5-Deoxyribose-1-phosphate => Phosphate + Doxifluridine  (cytosol)
   Genes: mshg:MSG_01114

10. 5-fluorodeoxyuridine:phosphate deoxy-alpha-D-ribosyltransferase, EC 2.4.2.4
   deoxyribose-1-phosphate + 5-FU => Floxuridine + Phosphate  (cytosol)
   Genes: mshg:MSG_01114

Genes: cag:Cagg_3391, mpa:MAP_4279, mcv:BN43_70064, mce:MCAN_18581, mfv:Mfer_0194, mcx:BN42_50054, mte:CCDC5079_3359, mxe:MYXE_04530, mmal:CKJ54_19885, dau:Daud_2046, mhad:B586_04480, mshg:MSG_01114